SRR9205580.asm1 (Gibbons-Lab/2021_microbiome_course_data): Galactose metabolism
Organism: an organism or community that the file does not name
4 reactions and 4 genes.
The model file names no subsystems; reactions are grouped by the subsystem or pathway that their identifiers have in BiGG, VMH, KEGG or MetaCyc, so a group may be only a fragment of its pathway.

1. CT6PT
   CTP + D-Tagatose 6-phosphate => CDP + H+ + D-Tagatose 1,6-biphosphate  (cytosol)
   Genes: k141_27_32 or k141_34_56

2. Aldose 1-epimerase (galactose), EC 5.1.3.3
   Beta D-Galactose => D-Galactose  (cytosol)
   Genes: k141_25_67
   Rhea 28675, 28676; MetaNetX MNXR99987

3. Raffinose galactohydrolase, EC 3.2.1.22
   H2O + Raffinose => D-Galactose + Sucrose  (cytosol)
   Genes: k141_39_130
   KEGG R01103, R06070; MetaNetX MNXR103419

4. UT6PT
   D-Tagatose 6-phosphate + UTP => H+ + D-Tagatose 1,6-biphosphate + UDP  (cytosol)
   Genes: k141_27_32 or k141_34_56

Genes: k141_27_32, k141_34_56, k141_25_67, k141_39_130